Cardiolipin Biosynthesis CL(15:0/16:0/19:0/25:0) (SMP0204742, PW206435)

Organism: Homo sapiens
Category: Metabolic

Summary:
Cardiolipin (CL) is an important component of the inner mitochondrial membrane where it constitutes about 20% of the total lipid composition. It is essential for the optimal function of numerous enzymes that are involved in mitochondrial energy metabolism (Wikipedia). Cardiolipin biosynthesis occurs mainly in the mitochondria, but there also exists an alternative synthesis route for CDP-diacylglycerol that takes place in the endoplasmic reticulum. This second route may supplement this pathway. All membrane-localized enzymes are coloured dark green in the image. First, dihydroxyacetone phosphate (or glycerone phosphate) from glycolysis is used by the cytosolic enzyme glycerol-3-phosphate dehydrogenase [NAD(+)] to synthesize sn-glycerol 3-phosphate. Second, the mitochondrial outer membrane enzyme glycerol-3-phosphate acyltransferase esterifies an acyl-group to the sn-1 position of sn-glycerol 3-phosphate to form 1-acyl-sn-glycerol 3-phosphate (lysophosphatidic acid or LPA). Third, the enzyme 1-acyl-sn-glycerol-3-phosphate acyltransferase converts LPA into phosphatidic acid (PA or 1,2-diacyl-sn-glycerol 3-phosphate) by esterifying an acyl-group to the sn-2 position of the glycerol backbone. PA is then transferred to the inner mitochondrial membrane to continue cardiolipin synthesis. Fourth, magnesium-dependent phosphatidate cytidylyltransferase catalyzes the conversion of PA into CDP-diacylglycerol. Fifth, CDP-diacylglycerol--glycerol-3-phosphate 3-phosphatidyltransferase synthesizes phosphatidylglycerophosphate (PGP). Sixth, phosphatidylglycerophosphatase and protein-tyrosine phosphatase dephosphorylates PGP to form phosphatidylglycerol (PG). Last, cardiolipin synthase catalyzes the synthesis of cardiolipin by transferring a phosphatidyl group from a second CDP-diacylglycerol to PG. It requires a divalent metal cation cofactor.

References:
PMID 16678169, PMID 21173190, PMID 22409430, PMID 18238778, PMID 16460752, PMID 24549054, PMID 7772607, PMID 14702039, PMID 17974005